Terpenoid backbone biosynthesis in Gardnerella vaginalis
Subsystem of 2702.97 (emmamglass/bacterialvaginosis_interactions), a genome-scale metabolic model of Gardnerella vaginalis. It holds 9 reactions and 6 genes.
The model file names no subsystems; reactions are grouped by the subsystem or pathway that their identifiers have in BiGG, VMH, KEGG or MetaCyc, so a group may be only a fragment of its pathway.
Gene identifiers with a prefix, such as tfr:BR63_04245, appear to be sequence matches in KEGG and can belong to other species.

- 1-Hydroxy-2-methyl-2-butenyl 4-diphosphate + NADH + H+ => DMAPP + H2O + NAD in the cytosol. (E)-4-hydroxy-3-methylbut-2-en-1-yl diphosphate reductase (EC 1.17.1.2), encoded by tfr:BR63_04245.
- Isopentenyldiphosphate + DMAPP => PPi + H+ + Geranyldiphosphate in the cytosol. (2E,6E)-farnesyl diphosphate synthetase (EC 2.5.1.1), encoded by gvg:HMPREF0421_20604.
- Geranyldiphosphate + Isopentenyldiphosphate => Farnesyldiphosphate + PPi + H+ in the cytosol. (2E,6E)-farnesyl diphosphate synthase (EC 2.5.1.10), encoded by gvg:HMPREF0421_20604.
- Isopentenyldiphosphate + Farnesyldiphosphate => Geranylgeranyl diphosphate + PPi + H+ in the cytosol. Trans,Trans-Farnesyl-Diphosphate:Isopentenyl-Diphosphate Farnesyltranstransferase (EC 2.5.1.29), encoded by gvg:HMPREF0421_20604.
- Isopentenyldiphosphate <=> DMAPP in the cytosol. Isopentenylpyrophosphate Isomerase (EC 5.3.3.2), encoded by gvg:HMPREF0421_21151.
- NADPH + H+ + 1-Hydroxy-2-methyl-2-butenyl 4-diphosphate => Isopentenyldiphosphate + H2O + NADP in the cytosol. (E)-4-hydroxy-3-methylbut-2-en-1-yl diphosphate reductase (EC 1.17.1.2), encoded by tfr:BR63_04245.
- trans,trans,cis-Geranylgeranyl diphosphate + 7 Isopentenyldiphosphate => Bactoprenyl diphosphate + 7 PPi + 7 H+ in the cytosol. Di-Trans,Poly-Cis-Decaprenyl-Diphosphate:Isopentenyl-Diphosphate (EC 2.5.1.31), encoded by gvg:HMPREF0421_20508.
- Mevalonic acid + 2 NAD + CoA <=> HMG-CoA + 2 NADH + 2 H+ in the cytosol. Hydroxymethylglutaryl-Coa Reductase (EC 1.1.1.88), encoded by gvg:HMPREF0421_21108.
- 5-diphosphomevalonate + ATP => Isopentenyldiphosphate + ADP + Phosphate + CO2 in the cytosol. Atp:(R)-5-Diphosphomevalonate Carboxy-Lyase (Adding Atp; Isopentenyl-Diphosphate-Forming) (EC 4.1.1.33), encoded by gvg:HMPREF0421_21152.